One subsystem of model_modified (SysBioChalmers/EnzymeConstrained_humanModels), a genome-scale metabolic model of Homo sapiens: 10 reactions and 21 genes.

1. HMR_7436, EC 2.4.1.41
   [protein]-L-serine + UDP-N-acetyl-D-galactosamine → H+ + Tn-antigen + UDP  (Golgi apparatus)
   Genes: GALNT7 or GALNT18 or GALNT3 or GALNT12 or GALNT5 or GALNT1 or GALNT2 or GALNT14 or GALNT10 or GALNT11 or GALNT9 or GALNT4

2. HMR_7174, EC 2.4.1.147
   Tn-antigen + UDP-N-acetylglucosamine → core 3 + H+ + UDP  (Golgi apparatus)
   Genes: B3GNT6

3. HMR_7175, EC 2.4.1.148
   core 3 + UDP-N-acetylglucosamine → core 4 + H+ + UDP  (Golgi apparatus)
   Genes: GCNT3

4. Beta-1, 3-Galactosyl-O-Glycosyl-Glycoprotein Beta-1, 6-N-Acetylglucosaminyltransferase, EC 2.4.1.102
   Tn-antigen + UDP-N-acetylglucosamine → G00031 + UDP  (Golgi apparatus)
   Genes: GCNT3 or GCNT1

5. HMR 7181, EC 2.4.1.-
   G00031 + UDP-galactose → G00032 + UDP  (Golgi apparatus)
   Genes: B4GALT5

6. HMR_7438, EC 2.4.1.122
   Tn-antigen + UDP-galactose → H+ + T-antigen + UDP  (Golgi apparatus)
   Genes: C1GALT1 or C1GALT1C1

7. HMR_7171, EC 2.4.99.4
   CMP-N-acetylneuraminate + T-antigen → CMP + H+ + sialyl-T antigen  (Golgi apparatus)
   Genes: ST3GAL1 or ST3GAL4 or ST3GAL2

8. HMR_7440, EC 2.4.1.102
   T-antigen + UDP-N-acetylglucosamine → core 2 + H+ + UDP  (Golgi apparatus)
   Genes: GCNT3 or GCNT1

9. HMR_8257
   Tn-antigen + UDP-N-acetylglucosamine → core 6 + H+ + UDP  (Golgi apparatus)
   Genes: GCNT1

10. Galnac Transferase, Golgi Apparatus, EC 2.4.1.41
   UDP-N-acetyl-D-galactosamine + Protein-Linked Serine Or Threonine Residue (O-Glycosylation Site) → H+ + Tn-antigen + UDP  (Golgi apparatus)
   Genes: GALNT7 or GALNT3 or GALNT12 or GALNT5 or GALNT1 or GALNT2 or GALNT14 or GALNT10 or GALNT11 or GALNT9 or GALNT4
   Evidence: PMID 10767557, 12417297, 12507512, 12634319, 15147861, 9765313

Subsystem: O-glycan metabolism